795 (SBRG/Pseudomonas_putida_GEMs): Murein Biosynthesis
Organism: an organism or community that the file does not name
15 reactions and 11 genes.
The model file names no subsystems; reactions are grouped by the subsystem or pathway that their identifiers have in BiGG, VMH, KEGG or MetaCyc, so a group may be only a fragment of its pathway.

1. murein polymerizing transglycosylase
   2 Undecaprenyl-diphospho-N-acetylmuramoyl-(N-acetylglucosamine)-L-ala-D-glu-meso-2,6-diaminopimeloyl-D-ala-D-ala [cytosol] -> 2 H+ [cytosol] + Two linked disacharide pentapeptide murein units (uncrosslinked, middle of chain) [compartment p] + 2 Undecaprenyl diphosphate [cytosol]
   Genes: (PP_0572 and PP_1336 and PP_0601) or (PP_4683 and PP_1336 and PP_0601) or (PP_5084 and PP_1336 and PP_0601) or (PP_5107 and PP_1336 and PP_0601)

2. murein crosslinking transpeptidase 1A A2pm D ala periplasm
   Two linked disacharide pentapeptide murein units (uncrosslinked, middle of chain) -> D-Alanine + Two disacharide linked murein units, pentapeptide crosslinked tetrapeptide (A2pm->D-ala) (middle of chain)  (compartment p)
   Genes: PP_5084 or PP_4683 or PP_3741 or PP_4807 or PP_1331

3. murein D D carboxypeptidase murein5px4p periplasm, EC 3.4.16.4
   H2O + Two disacharide linked murein units, pentapeptide crosslinked tetrapeptide (A2pm->D-ala) (middle of chain) -> D-Alanine + Two disacharide linked murein units, tetrapeptide corsslinked tetrapeptide (A2pm->D-ala) (middle of chain)  (compartment p)
   Genes: PP_4803 or PP_2098

4. murein L D carboxypeptidase murein5px4p periplasm, EC 3.4.17.13
   H2O + Two disacharide linked murein units, pentapeptide crosslinked tetrapeptide (A2pm->D-ala) (middle of chain) -> D-Alanyl-D-alanine + Two disacharide linked murein units, tripeptide crosslinked tetrapeptide (A2pm->D-ala) (middle of chain)  (compartment p)

5. murein crosslinking transpeptidase 1B A2pm A2pm periplasm
   Two linked disacharide pentapeptide murein units (uncrosslinked, middle of chain) -> D-Alanyl-D-alanine + Two disacharide linked murein units, pentapeptide corsslinked tripeptide (A2pm->A2pm) (middle of chain)  (compartment p)
   Genes: PP_5084 or PP_4683

6. murein L D carboxypeptidase murein5px3p periplasm, EC 3.4.17.13
   H2O + Two disacharide linked murein units, pentapeptide corsslinked tripeptide (A2pm->A2pm) (middle of chain) -> D-Alanyl-D-alanine + Two disacharide linked murein units, tripeptide crosslinked tripeptide (A2pm->A2pm) (middle of chain)  (compartment p)

7. murein D D carboxypeptidase murein5p5p periplasm, EC 3.4.16.4
   H2O + Two linked disacharide pentapeptide murein units (uncrosslinked, middle of chain) -> D-Alanine + Two linked disacharide pentapeptide and tetrapeptide murein units (uncrosslinked, middle of chain)  (compartment p)
   Genes: PP_2098 or PP_4803

8. murein D D carboxypeptidase murein5p4p periplasm, EC 3.4.16.4
   H2O + Two linked disacharide pentapeptide and tetrapeptide murein units (uncrosslinked, middle of chain) -> D-Alanine + Two linked disacharide tetrapeptide murein units (uncrosslinked, middle of chain)  (compartment p)
   Genes: PP_4803 or PP_2098

9. murein L D carboxypeptidase murein4p4p periplasm, EC 3.4.17.13
   H2O + Two linked disacharide tetrapeptide murein units (uncrosslinked, middle of chain) -> D-Alanine + Two linked disacharide tetrapeptide and tripeptide murein units (uncrosslinked, middle of chain)  (compartment p)

10. murein L D carboxypeptidase murein4p3p periplasm, EC 3.4.17.13
   H2O + Two linked disacharide tetrapeptide and tripeptide murein units (uncrosslinked, middle of chain) -> D-Alanine + Two linked disacharide tripeptide murein units (uncrosslinked, middle of chain)  (compartment p)

11. murein L D carboxypeptidase murein5p5p periplasm, EC 3.4.17.13
   H2O + Two linked disacharide pentapeptide murein units (uncrosslinked, middle of chain) -> D-Alanyl-D-alanine + Two linked disacharide pentapeptide and tripeptide murein units (uncrosslinked, middle of chain)  (compartment p)

12. murein D D carboxypeptidase murein5p3p periplasm, EC 3.4.16.4
   H2O + Two linked disacharide pentapeptide and tripeptide murein units (uncrosslinked, middle of chain) -> D-Alanine + Two linked disacharide tetrapeptide and tripeptide murein units (uncrosslinked, middle of chain)  (compartment p)
   Genes: PP_2098 or PP_4803

13. murein polymerizing transglycosylase 2 three linked units
   Two linked disacharide pentapeptide murein units (uncrosslinked, middle of chain) [compartment p] + Undecaprenyl-diphospho-N-acetylmuramoyl-(N-acetylglucosamine)-L-ala-D-glu-meso-2,6-diaminopimeloyl-D-ala-D-ala [cytosol] -> H+ [cytosol] + Three linked disacharide pentapeptide murein units (uncrosslinked, middle of chain) [compartment p] + Undecaprenyl diphosphate [cytosol]
   Genes: (PP_0572 and PP_1336 and PP_0601) or (PP_4683 and PP_1336 and PP_0601) or (PP_5084 and PP_1336 and PP_0601) or (PP_5107 and PP_1336 and PP_0601)

14. murein crosslinking transpeptidase 1A A2pm D ala periplasm
   Three linked disacharide pentapeptide murein units (uncrosslinked, middle of chain) -> 2 D-Alanine + Three disacharide linked murein units (pentapeptide crosslinked tetrapeptide (A2pm->D-ala) tetrapeptide corsslinked tetrapeptide (A2pm->D-ala)) (middle of chain)  (compartment p)
   Genes: PP_1331 or PP_5084 or PP_3741 or PP_4683

15. murein D D carboxypeptidase murein5px4px4p periplasm, EC 3.4.16.4
   H2O + Three disacharide linked murein units (pentapeptide crosslinked tetrapeptide (A2pm->D-ala) tetrapeptide corsslinked tetrapeptide (A2pm->D-ala)) (middle of chain) -> D-Alanine + Three disacharide linked murein units (tetrapeptide crosslinked tetrapeptide (A2pm->D-ala) & tetrapeptide corsslinked tetrapeptide (A2pm->D-ala)) (middle of chain)  (compartment p)
   Genes: PP_2098 or PP_4803

Genes: PP_5084, PP_4683, PP_3741, PP_4807, PP_1331, PP_4803, PP_2098, PP_0572, PP_1336, PP_0601, PP_5107